AGORA2 Escherichia coli DEC13C: ROS detoxification
Organism: Escherichia coli DEC13C
3 reactions and 10 genes.

- 2 H+ + 2 superoxide => Hydrogen peroxide + O2 in the cytosol. Superoxide Dismutase (EC 1.15.1.1), encoded by BC76_RS02900 or (BC76_RS15010 or WP_000007283.1) or (BC76_RS15055 or BC76_RS28370) or WP_001297064.1 or WP_001296937.1.
- Hydrogen peroxide + Reduced thioredoxin => 2 H2O + Oxidized thioredoxin in the cytosol. hydrogen peroxide reductase (thioredoxin) (EC 1.11.1.7), encoded by BC76_RS03550.
- 2 Hydrogen peroxide => 2 H2O + O2 in the cytosol. Hydrogen-Peroxide:Hydrogen-Peroxide Oxidoreductase Ec:1.11.1.6, encoded by (BC76_RS14240 or BC76_RS02515) or (BC76_RS02515 or BC76_RS14240).